One subsystem of AGORA 1.03 Staphylococcus lugdunensis HKU09-01, a genome-scale metabolic model of Staphylococcus lugdunensis HKU09-01: 10 reactions and 10 genes.

reaction | equation | compartment | EC | gene rule | PMID
glutamate-1-semialdehyde aminotransferase | L-Glutamate 1-semialdehyde ⇌ 5-Amino-4-oxopentanoate | cytosol | 5.4.3.8 | g.3016.peg.564 or g.3016.peg.324 | -
Porphobilinogen Synthase | 2 5-Amino-4-oxopentanoate → 2 H2O + H+ + Porphobilinogen | cytosol | 4.2.1.24 | g.3016.peg.676 | -
Hydroxymethylbilane Synthase | H2O + 4 Porphobilinogen → Hydroxymethylbilane + 4 Ammonium | cytosol | 2.5.1.61, 4.3.1.8 | g.3016.peg.72 | -
Uroporphyrinogen-Iii Synthase | Hydroxymethylbilane → H2O + Uroporphyrinogen III | cytosol | 4.2.1.75 | g.3016.peg.224 | -
Uroporphyrinogen Decarboxylase (Uroporphyrinogen Iii) | 4 H+ + Uroporphyrinogen III → 4 CO2 + Coproporphyrinogen III | cytosol | 4.1.1.37 | g.3016.peg.281 | -
Coproporphyrinogen Oxidase (O2 Required) | Coproporphyrinogen III + 2 H+ + O2 → 2 CO2 + 2 H2O + Protoporphyrinogen IX | cytosol | 1.3.3.3 | g.3016.peg.322 | -
protoporphyrin hydrolase | 3 O2 + 2 Protoporphyrinogen IX → 6 H2O + 2 Protoporphyrin | cytosol | - | g.3016.peg.436 | -
Ferrochelatase, Cytosol | Fe2+ + Protoporphyrin → 2 H+ + Protoheme | cytosol | - | g.3016.peg.301 | -
Heme O synthase | Farnesyl diphosphate + H2O + Protoheme → Heme O + Diphosphate | cytosol | 2.5.1.- | g.3016.peg.305 | -
uroporphyrinogen decarboxylase (uroporphyrinogen I) | UroporphyrinogenI + 4 H+ → 4 CO2 + Coproporphyrinogen I | cytosol | - | g.3016.peg.281 | -

Genes: g.3016.peg.322, g.3016.peg.301, g.3016.peg.564, g.3016.peg.324, g.3016.peg.305, g.3016.peg.72, g.3016.peg.676, g.3016.peg.436, g.3016.peg.224, g.3016.peg.281

Subsystem: Heme synthesis